# Ascorbate and aldarate metabolism - Salmonella enterica subsp. enterica serovar 4,[5],12:i:- 08-1736
KEGG pathway seen00053
Organism: Salmonella enterica subsp. enterica serovar 4,[5],12:i:- 08-1736 (Prokaryotes > Bacteria > Enterobacteria > Salmonella)
Derived from the reference map by orthology, which does not show that the pathway is active here.
Class: Metabolism > Carbohydrate metabolism

## Ascorbate degradation, ascorbate => D-xylulose-5P (module M00550, complete in this genome)
Step 1: Ascorbate => L-Ascorbate 6-phosphate. Protein N(pi)-phospho-L-histidine + Ascorbate <=> Protein histidine + L-Ascorbate 6-phosphate (R07671, EC 2.7.1.194). Catalysed by ascorbate PTS system EIIA or EIIAB component: SE451236_04960, SE451236_17915; ascorbate PTS system EIIB component: SE451236_04955, SE451236_10455, SE451236_17910; ascorbate PTS system EIIC component: SE451236_04950, SE451236_10450, ulaA (SE451236_17905).
Step 2: L-Ascorbate 6-phosphate => 3-Dehydro-L-gulonate 6-phosphate. L-Ascorbate 6-phosphate + H2O <=> 3-Dehydro-L-gulonate 6-phosphate (R07677, EC 3.1.1.-). Catalysed by L-ascorbate 6-phosphate lactonase: SE451236_04945.
Step 3: 3-Dehydro-L-gulonate 6-phosphate => L-Xylulose 5-phosphate. 3-Dehydro-L-gulonate 6-phosphate + H+ <=> L-Xylulose 5-phosphate + CO2 (R07125, EC 4.1.1.85). Catalysed by 3-dehydro-L-gulonate-6-phosphate decarboxylase: ulaD (SE451236_02545), ulaD (SE451236_04965).
Step 4: L-Xylulose 5-phosphate => L-Ribulose 5-phosphate. L-Ribulose 5-phosphate <=> L-Xylulose 5-phosphate (R03244, EC 5.1.3.22). Catalysed by L-ribulose-5-phosphate 3-epimerase: SE451236_02540, SE451236_04970.
Step 5: L-Ribulose 5-phosphate <=> D-Xylulose 5-phosphate (R05850, EC 5.1.3.4). Catalysed by L-ribulose-5-phosphate 4-epimerase: araD (SE451236_02535), araD (SE451236_04975), araD (SE451236_06510).

## Further reactions
- UDP-glucose => UDP-glucuronate. UDP-glucose + H2O + 2 NAD+ <=> UDP-glucuronate + 2 NADH + 2 H+ (R00286, EC 1.1.1.22). Catalysed by UDPglucose 6-dehydrogenase: SE451236_16610.
- D-Glucarate <=> 5-Dehydro-4-deoxy-D-glucarate. D-Glucarate <=> 5-Dehydro-4-deoxy-D-glucarate + H2O (R02752, EC 4.2.1.40). Catalysed by glucarate dehydratase: gudD (SE451236_20900).
- 5-Dehydro-4-deoxy-D-glucarate <=> 2-Hydroxy-3-oxopropanoate + Pyruvate. 5-Dehydro-4-deoxy-D-glucarate <=> Pyruvate + 2-Hydroxy-3-oxopropanoate (R02754, EC 4.1.2.20). Catalysed by 2-dehydro-3-deoxyglucarate aldolase: SE451236_22370.
- 2-Hydroxy-3-oxopropanoate + Pyruvate <=> 2-Dehydro-3-deoxy-D-glucarate (R03277, EC 4.1.2.20). Catalysed by 2-dehydro-3-deoxyglucarate aldolase: SE451236_22370.
- D-Glucarate <=> 2-Dehydro-3-deoxy-D-glucarate. D-Glucarate <=> 2-Dehydro-3-deoxy-D-glucarate + H2O (R08056, EC 4.2.1.40). Catalysed by glucarate dehydratase: gudD.
- 3-Dehydro-L-gulonate <=> (4R,5S)-4,5,6-Trihydroxy-2,3-dioxohexanoate. 3-Dehydro-L-gulonate + NAD+ <=> (4R,5S)-4,5,6-Trihydroxy-2,3-dioxohexanoate + NADH + H+ (R02637, EC 1.1.1.130). Catalysed by 3-dehydro-L-gulonate 2-dehydrogenase: SE451236_02580.
- 3-Dehydro-L-gulonate <=> (4R,5S)-4,5,6-Trihydroxy-2,3-dioxohexanoate. 3-Dehydro-L-gulonate + NADP+ <=> (4R,5S)-4,5,6-Trihydroxy-2,3-dioxohexanoate + NADPH + H+ (R02639, EC 1.1.1.130). Catalysed by 3-dehydro-L-gulonate 2-dehydrogenase: SE451236_02580.
- D-Galactarate <=> 5-Dehydro-4-deoxy-D-glucarate. D-Galactarate <=> 5-Dehydro-4-deoxy-D-glucarate + H2O (R05608, EC 4.2.1.42). Catalysed by galactarate dehydratase: garD (SE451236_22375); L-talarate/galactarate dehydratase: SE451236_02435.
- 3-Dehydro-L-gulonate => 3-Dehydro-L-gulonate 6-phosphate. 3-Dehydro-L-gulonate + ATP <=> 3-Dehydro-L-gulonate 6-phosphate + ADP (R07127, EC 2.7.1.53). Catalysed by L-xylulokinase: SE451236_02550.

## Compounds on the reference map, across all species
Pyruvate; 2-Oxoglutarate; UDP-glucose; Ascorbate; GDP-mannose; myo-Inositol; UDP-glucuronate; D-Glucuronate; D-Arabinose; D-Xylulose 5-phosphate; L-Arabinose; D-Galacturonate; 2,5-Dioxopentanoate; L-Arabinonate; D-Tagaturonate; UDP-D-galacturonate; 3-Dehydro-L-gulonate; D-Arabinono-1,4-lactone; 5-Dehydro-4-deoxy-D-glucarate; 2-Dehydro-3-deoxy-L-arabinonate; L-Gulonate; D-Glucarate; D-Arabinonate; D-Galactarate; L-Gulono-1,4-lactone; Monodehydroascorbate; L-Ribulose 5-phosphate; L-Arabinono-1,4-lactone; L-Galactono-1,4-lactone; 2-Hydroxy-3-oxopropanoate; Threonate; L-Galactose; GDP-L-galactose; D-Glucuronolactone; beta-D-Glucuronoside; 3-Dehydro-L-threonate; L-xylo-Hexulonolactone; L-Xylulose 5-phosphate; 2-Dehydro-3-deoxy-D-xylonate; 2-Dehydro-3-deoxy-D-glucarate; 1-Phospho-alpha-D-galacturonate; (4R,5S)-4,5,6-Trihydroxy-2,3-dioxohexanoate; D-Glucuronate 1-phosphate; L-Xylonate; L-Lyxonate; Dehydroascorbate; Dehydro-D-arabinono-1,4-lactone; 3-Dehydro-L-gulonate 6-phosphate; L-Gulose; L-Gulose 1-phosphate; GDP-L-gulose; beta-L-Galactose 1-phosphate; L-Galactonate; L-Ascorbate 6-phosphate; D-Galactaro-1,5-lactone; D-Galactaro-1,4-lactone; L-Galactono-1,5-lactone

## Modules complete in this genome
- Ascorbate degradation, ascorbate => D-xylulose-5P (M00550)

## Related pathways
- Citrate cycle (TCA cycle); Pentose and glucuronate interconversions; Fructose and mannose metabolism; Amino sugar and nucleotide sugar metabolism; Glyoxylate and dicarboxylate metabolism
